Pseudomonas_SEED_model (SystemsBioinformatics/pub-data): Biosynthesis of unsaturated fatty acids
Organism: Pseudomonas putida KT2440
13 reactions and 2 genes.
The model file names no subsystems; reactions are grouped by the subsystem or pathway that their identifiers have in BiGG, VMH, KEGG or MetaCyc, so a group may be only a fragment of its pathway.

1. R08191 (R_rxn11726_c0), EC 3.1.2.-
   H2O + (7Z,10Z,13Z,16Z)-Docosatetraenoyl-CoA ⇌ 2 H+ + CoA + Adrenic acid  (cytosol_0)
   Genes: PP_1617
   Note: PROTEIN_ASSOCIATION:PP_1617

2. R07951 (R_rxn07741_c0), EC 4.2.1.-
   (6Z,9Z,12Z,15Z,18Z)-3-Hydroxytetracosapenta-6,9,12,15,18-enoyl-CoA ⇌ H2O + (2E,6Z,9Z,12Z,15Z,18Z)-Tetracosahexa-2,6,9,12,15,18-enoyl-CoA  (cytosol_0)
   Genes: PP_3358
   Note: PROTEIN_ASSOCIATION:PP_3358

3. R08188 (R_rxn11723_c0), EC 3.1.2.-
   H2O + Nervonoyl-CoA ⇌ 2 H+ + CoA + Nervonic acid  (cytosol_0)
   Genes: PP_1617
   Note: PROTEIN_ASSOCIATION:PP_1617

4. R07760 (R_rxn07574_c0), EC 4.2.1.-
   3-Hydroxystearoyl-CoA ⇌ H2O + (2E)-Octadecenoyl-CoA  (cytosol_0)
   Genes: PP_3358
   Note: PROTEIN_ASSOCIATION:PP_3358

5. R08189 (R_rxn11724_c0), EC 3.1.2.-
   H2O + (7Z,10Z,13Z,16Z,19Z)-Docosapentaenoyl-CoA ⇌ 2 H+ + CoA + Docosapentaenoic acid  (cytosol_0)
   Genes: PP_1617
   Note: PROTEIN_ASSOCIATION:PP_1617

6. R08186 (R_rxn11721_c0), EC 3.1.2.-
   H2O + Icosenoyl-CoA ⇌ 2 H+ + CoA + Icosenoic acid  (cytosol_0)
   Genes: PP_1617
   Note: PROTEIN_ASSOCIATION:PP_1617

7. R08184 (R_rxn11719_c0), EC 3.1.2.-
   H2O + Behenoyl-CoA ⇌ H+ + CoA + Docosanoate  (cytosol_0)
   Genes: PP_1617
   Note: PROTEIN_ASSOCIATION:PP_1617

8. R08187 (R_rxn11722_c0), EC 3.1.2.-
   H2O + Docosenoyl-CoA ⇌ 2 H+ + CoA + Erucic acid  (cytosol_0)
   Genes: PP_1617
   Note: PROTEIN_ASSOCIATION:PP_1617

9. R08273 (R_rxn11801_c0), EC 3.1.2.-
   H2O + (13Z,16Z)-Docosadi-13,16-enoyl-CoA ⇌ 2 H+ + CoA + 13,16-Docosadienoic acid  (cytosol_0)
   Genes: PP_1617
   Note: PROTEIN_ASSOCIATION:PP_1617

10. R08192 (R_rxn11727_c0), EC 3.1.2.-
   H2O + (11Z,14Z,17Z)-Icosatrienoyl-CoA ⇌ 2 H+ + CoA + ETA  (cytosol_0)
   Genes: PP_1617
   Note: PROTEIN_ASSOCIATION:PP_1617

11. R08185 (R_rxn11720_c0), EC 3.1.2.-
   H2O + Lignoceroyl-CoA ⇌ 2 H+ + CoA + tetracosanoate  (cytosol_0)
   Genes: PP_1617
   Note: PROTEIN_ASSOCIATION:PP_1617

12. R07935 (R_rxn07725_c0), EC 4.2.1.-
   (6Z,9Z,12Z,15Z,18Z,21Z)-3-Hydroxytetracosahexa-6,9,12,15,18,21- enoyl-CoA ⇌ H2O + (2E,6Z,9Z,12Z,15Z,18Z,21Z)-Tetracosahepta-2,6,9,12,15,18,21-enoyl- CoA  (cytosol_0)
   Genes: PP_3358
   Note: PROTEIN_ASSOCIATION:PP_3358

13. R08190 (R_rxn11725_c0), EC 3.1.2.-
   H2O + (11Z,14Z)-Icosadienoyl-CoA ⇌ 2 H+ + CoA + Icosadienoic acid  (cytosol_0)
   Genes: PP_1617
   Note: PROTEIN_ASSOCIATION:PP_1617